Lactobacillus oris DSM 4864 (Tjmoutinho/Lactobacillus): Valine, leucine and isoleucine degradation
Organism: Limosilactobacillus oris DSM 4864
5 reactions and 2 genes.
The model file names no subsystems; reactions are grouped by the subsystem or pathway that their identifiers have in BiGG, VMH, KEGG or MetaCyc, so a group may be only a fragment of its pathway.

reaction | equation | compartment | EC | gene rule | PMID
(2S,3S)-3-hydroxy-2-methylbutanoyl-CoA:NAD+ oxidoreductase | NAD + 2-methyl-3-hydroxy-butyryl-CoA <-> NADH + H+ + 2-Methylacetoacetyl-CoA | cytosol | 1.1.1.178, 1.1.1.35 | 1423779_._3_._peg_._1802 or 1423779_._3_._peg_._1802 | -
acetyl-CoA:propanoyl-CoA 2-C-acetyltransferase | Acetyl-CoA + Propionyl-CoA <-> CoA + 2-Methylacetoacetyl-CoA | cytosol | 2.3.1.16, 2.3.1.9 | 1423779_._3_._peg_._1705 | -
(S)-3-Hydroxy-3-methylglutaryl-CoA hydro-lyase (trans-3-methylglutaconyl-CoA-forming) | HMG-CoA -> H2O + 3-Methylglutaconyl-CoA | cytosol | 4.2.1.18 | - | -
3-Methylcrotonoyl-CoA:carbon-dioxide ligase (ADP-forming) | ADP + Phosphate + H+ + 3-Methylglutaconyl-CoA -> ATP + H2CO3 + Dimethylacryloyl-CoA | cytosol | 6.4.1.4 | - | -
(2S,3S)-3-Hydroxy-2-methylbutanoyl-CoA hydro-liase | 2-methyl-3-hydroxy-butyryl-CoA -> H2O + Tiglyl-CoA | cytosol | 4.2.1.17 | - | -